bin_23_metaspades (gzampieri/coco_paper): Central Metabolism
Organism: an organism or community that the file does not name
5 reactions and 10 genes.
The model file names no subsystems; reactions are grouped by the subsystem or pathway that their identifiers have in BiGG, VMH, KEGG or MetaCyc, so a group may be only a fragment of its pathway.

1. Inositol 2-dehydrogenase (INS2D), EC 1.1.1.18
   Myo-Inositol + Nicotinamide adenine dinucleotide → H+ + Nicotinamide adenine dinucleotide - reduced + 2-Inosose  (cytosol)
   Genes: bin_23_metaspades__1_1326

2. 2-ketoglutarate ferredoxin oxidoreductase (OOR2r)
   2-Oxoglutarate + Coenzyme A + Ferredoxin (oxidized form 4:2) → CO2 + H+ + Succinyl-CoA + Ferredoxin (reduced form 4:2)  (cytosol)
   Genes: bin_23_metaspades__1_1479 and bin_23_metaspades__1_1480 and bin_23_metaspades__1_1481

3. POR2
   Coenzyme A + Pyruvate + 2 Ferredoxin (oxidized) 2[4Fe-4S] → Acetyl-CoA + CO2 + H+ + 2 Ferredoxin (reduced) 2[4Fe-4S]  (cytosol)
   Genes: bin_23_metaspades__1_326 and bin_23_metaspades__1_327 and bin_23_metaspades__1_329

4. POR3
   2-Oxobutanoate + Coenzyme A + 2 Ferredoxin (oxidized) 2[4Fe-4S] → CO2 + H+ + Propanoyl-CoA + 2 Ferredoxin (reduced) 2[4Fe-4S]  (cytosol)
   Genes: (bin_23_metaspades__1_1166 and bin_23_metaspades__1_1167 and bin_23_metaspades__1_1168) or (bin_23_metaspades__1_326 and bin_23_metaspades__1_327 and bin_23_metaspades__1_329)

5. VOR
   3-Methyl-2-oxobutanoate + Coenzyme A + 2 Ferredoxin (oxidized) 2[4Fe-4S] → CO2 + H+ + Isobutyryl-CoA + 2 Ferredoxin (reduced) 2[4Fe-4S]  (cytosol)
   Genes: bin_23_metaspades__1_1166 and bin_23_metaspades__1_1167 and bin_23_metaspades__1_1168